Path2Models BMID000000141805: Reactions with no subsystem (part 4 of 4)
Organism: Streptococcus agalactiae serotype V (strain ATCC BAA-611 / 2603 V/R)
507 reactions and 262 genes.

375. MNXR62357_i, EC 2.4.1.129
   H(+) + a peptidoglycan dimer (E. faeciums) + Undecaprenyl diphosphate <-> 2 N-acetylmuramoyl-L-alanyl-D-isoglutaminyl-N-(β-D-asparaginyl)-L-lysyl-D-alanyl-D-alanine-diphosphoundecaprenyl-N-acetylglucosamine  (intracellular)

376. MNXR62278_i, EC 3.4.16.4
   H(+) + a peptidoglycan with D,D cross-link (S. aureus) + 4 D-alanine zwitterion + Undecaprenyl diphosphate <-> 2 a peptidoglycan dimer (S. aureus) + 3 H2O  (intracellular)
   Genes: MetaCyc_GHVY_146_MONOMER or MetaCyc_GHVY_201_MONOMER

377. MNXR35070_i, EC 3.4.17.14
   D-alanine zwitterion + UDP-N-acetylmuramoyl-L-alanyl-γ-D-glutamyl-L-lysyl-D-alanine <-> UDP-N-acetylmuramoyl-L-alanyl-gamma-D-glutamyl-L-lysyl-D-alanyl-D-alanine(3-) + H2O  (intracellular)
   Genes: MetaCyc_GHVY_146_MONOMER or MetaCyc_GHVY_201_MONOMER

378. MNXR26369_i, EC 6.3.2.10
   H(+) + UDP-N-acetylmuramoyl-L-alanyl-gamma-D-glutamyl-L-lysyl-D-alanyl-D-alanine(3-) + ADP + phosphate <-> ATP + D-alanyl-D-alanine + UDP-N-acetylmuramoyl-L-alanyl-D-gamma-glutamyl-L-lysine(3-)  (intracellular)
   Genes: MetaCyc_GHVY_859_MONOMER

379. MNXR19851_i, EC 3.4.16.4
   D-alanine zwitterion + a N-acetylglucosamine--N-acetylmuramyl-(tetrapeptide) pyrophosphoryl-undecaprenol <-> a lipid II + H2O  (intracellular)
   Genes: MetaCyc_GHVY_146_MONOMER or MetaCyc_GHVY_201_MONOMER

380. MNXR62356_i, EC 3.4.16.-
   H(+) + a peptidoglycan tetramer with L,D cross-links (L-lys-D-Asn-L-Lys) + 4 D-alanine zwitterion + Undecaprenyl diphosphate <-> 2 a peptidoglycan dimer (tetrapeptide) + 3 H2O  (intracellular)

381. MNXR63920_i, EC 2.4.1.129
   H(+) + a peptidoglycan dimer (meso-diaminopimelate containing) + Undecaprenyl diphosphate <-> 2 N-acetylmuramoyl-L-alanyl-D-glutamyl-meso-2,6-diaminopimelyl-D-alanyl-D-alanine-diphosphoundecaprenyl-N-acetylglucosamine  (intracellular)
   Genes: MetaCyc_GHVY_362_MONOMER

382. MNXR22800_i
   2 a biotinylated [BCCP monomer] <-> a biotinylated [BCCP dimer]  (intracellular)

383. Phosphoenolpyruvate:glycerone phosphotransferase, EC 2.7.1.121
   pyruvate + glycerone phosphate <-> glycerone + phosphoenolpyruvate  (intracellular)
   Genes: MetaCyc_GHVY_1746_MONOMER or MetaCyc_GHVY_1747_MONOMER

384. MNXR37937_i, EC 4.1.2.-
   glycerone + D-glyceraldehyde 3-phosphate <-> beta-D-fructofuranose 6-phosphate(2-)  (intracellular)
   Genes: MetaCyc_GHVY_407_MONOMER

385. MNXR37417_i, EC 2.7.1.4
   H(+) + ADP + beta-D-fructofuranose 6-phosphate(2-) <-> keto-D-fructose + ATP  (intracellular)
   Genes: MetaCyc_GHVY_1785_MONOMER

386. MNXR61613_i, EC 2.7.3.9
   pyruvate + 3'-phospho-L-histidine <-> a [protein]-L-histidine + phosphoenolpyruvate  (intracellular)
   Genes: MetaCyc_GHVY_913_MONOMER

387. MNXR10776_i, EC 3.1.1.13, 3.1.1.2, 3.1.1.3
   H(+) + butyrate + 1,2-dibutyrin <-> tributyrin + H2O  (intracellular)

388. fluoroacetaldehyde:L-threonine aldehydetransferase, EC 2.2.1.8
   4-fluoro-L-threonine zwitterion + acetaldehyde <-> L-threonine zwitterion + fluoroacetaldehyde  (intracellular)

389. MNXR22215_i
   2 Fe(2+) + 2 dioxygen <-> 2 Fe(3+) + 2 superoxide  (intracellular)

390. MNXR62621_i
   H(+) + Fe(2+) + hydrogen peroxide <-> Fe(3+) + H2O + hydroxyl  (intracellular)

391. MNXR62372_i
   H(+) + 8-oxo-dGTP <-> dGTP(3-) + hydroxyl  (intracellular)

392. MNXR62371_i
   H(+) + 8-oxo-GTP <-> GTP + hydroxyl  (intracellular)

393. superoxide:superoxide oxidoreductase, EC 1.15.1.1
   2 H(+) + 2 superoxide <-> hydrogen peroxide + dioxygen  (intracellular)
   Genes: MetaCyc_GHVY_879_MONOMER

394. MNXR61965_i, EC 5.3.1.12
   keto-D-fructuronate <-> D-glucuronate  (intracellular)
   Genes: MetaCyc_GHVY_792_MONOMER

395. R09093
   (6R)-5,10-methylenetetrahydrofolate + H2O <-> formaldehyde + (6S)-5,6,7,8-tetrahydrofolate  (intracellular)

396. MNXR62026_i, EC 2.1.2.9
   (6S)-5,6,7,8-tetrahydrofolate + N-formylmethionyl-tRNA(fMet) <-> 10-formyltetrahydrofolate(2-) + L-methionyl-tRNA(fMet)  (intracellular)
   Genes: MetaCyc_GHVY_391_MONOMER

397. MNXR62752_i, EC 2.3.1.200
   a [lipoyl-carrier protein] N6-lipoyl-L-lysine + glycine cleavage system lipoyl carrier <-> a [glycine-cleavage complex H protein] N6-lipoyl-L-lysine + lipoylprotein  (intracellular)

398. MNXR62758_i, EC 2.7.7.63
   AMP + a [glycine-cleavage complex H protein] N6-lipoyl-L-lysine <-> an apo glycine-cleavage complex H protein + lipoyl-AMP(1-)  (intracellular)
   Genes: MetaCyc_GHVY_973_MONOMER or MetaCyc_GHVY_1147_MONOMER

399. MNXR63595_i, EC 2.7.7.63
   AMP + a [lipoyl-carrier protein] N6-lipoyl-L-lysine <-> lipoyl-AMP(1-) + lipoylprotein  (intracellular)
   Genes: MetaCyc_GHVY_973_MONOMER or MetaCyc_GHVY_1147_MONOMER

400. MNXR49244_i, EC 1.1.5.-
   pyruvate + an electron-transfer-related quinol <-> an electron-transfer-related quinone + (R)-lactate  (intracellular)

401. 1,2-diacyl-sn-glycerol-3-diphosphate phosphohydrolase, EC 3.1.3.81
   H2O + 1,2-diacyl-sn-glycerol 3-diphosphate <-> H(+) + a 1,2-diacylglycerol-3-phosphate + phosphate  (intracellular)
   Genes: MetaCyc_GHVY_1498_MONOMER or MetaCyc_GHVY_1814_MONOMER or MetaCyc_GHVY_2136_MONOMER

402. MNXR55552_i, EC 2.7.6.5
   H(+) + guanosine 3',5'-bis(diphosphate) + AMP <-> ATP + GDP(2-)  (intracellular)
   Genes: MetaCyc_GHVY_1186_MONOMER or MetaCyc_GHVY_1423_MONOMER or MetaCyc_GHVY_2037_MONOMER

403. MNXR63988_i, EC 1.17.4.-
   H2O + dGDP + an oxidized NrdH glutaredoxin-like protein <-> GDP(2-) + a reduced NrdH glutaredoxin-like protein  (intracellular)

404. MNXR63987_i, EC 1.17.4.-
   H2O + dADP + an oxidized NrdH glutaredoxin-like protein <-> ADP + a reduced NrdH glutaredoxin-like protein  (intracellular)

405. MNXR62119_i, EC 1.17.4.-
   CDP + an oxidized NrdH glutaredoxin-like protein <-> H2O + dCDP + a reduced NrdH glutaredoxin-like protein  (intracellular)

406. MNXR63986_i, EC 1.17.4.-
   UDP + a reduced NrdH glutaredoxin-like protein <-> H2O + dUDP + an oxidized NrdH glutaredoxin-like protein  (intracellular)

407. MNXR38077_i, EC 2.7.1.101
   H(+) + ADP + D-tagatofuranose 6-phosphate(2-) <-> ATP + keto-D-tagatose  (intracellular)
   Genes: MetaCyc_GHVY_2026_MONOMER

408. MNXR61721_i, EC 3.2.1.70
   H2O + a dextran <-> glucose  (intracellular)
   Genes: MetaCyc_GHVY_2021_MONOMER

409. MNXR61672_i, EC 3.2.1.1
   starch + H2O <-> glucose + beta-maltose  (intracellular)
   Genes: MetaCyc_GHVY_252_MONOMER or MetaCyc_GHVY_799_MONOMER

410. MNXR39733_i
   beta-D-glucose + alpha-maltoheptaose <-> alpha-maltohexaose + beta-maltose  (intracellular)
   Genes: MetaCyc_GHVY_1535_MONOMER

411. MNXR39730_i, EC 2.4.1.25
   beta-D-glucose + alpha-maltotetraose <-> alpha-maltotriose + beta-maltose  (intracellular)
   Genes: MetaCyc_GHVY_1535_MONOMER

412. MNXR62566_i, EC 2.4.1.25
   linear maltodextrin + alpha-D-glucose <-> linear maltodextrin + beta-maltose  (intracellular)
   Genes: MetaCyc_GHVY_1535_MONOMER

413. MNXR63227_i, EC 3.2.1.68
   H2O + glycogen <-> linear maltodextrin  (intracellular)
   Genes: MetaCyc_GHVY_1310_MONOMER

414. MNXR61837_i, EC 5.4.99.15
   linear maltodextrin <-> a maltooligosyl-trehalose  (intracellular)

415. MNXR61690_i, EC 3.2.1.141
   alpha,alpha-trehalose + linear maltodextrin <-> a maltooligosyl-trehalose  (intracellular)
   Genes: MetaCyc_GHVY_252_MONOMER

416. 1,4-alpha-D-Glucan:orthophosphate alpha-D-glucosyltransferase, EC 2.4.1.1
   linear maltodextrin + phosphate <-> linear maltodextrin + alpha-D-glucose 1-phosphate(2-)  (intracellular)
   Genes: MetaCyc_GHVY_827_MONOMER or MetaCyc_GHVY_1534_MONOMER

417. MNXR62565_i, EC 3.2.1.-
   starch + H2O <-> D-glucopyranose + linear maltodextrin + beta-maltose  (intracellular)
   Genes: MetaCyc_GHVY_252_MONOMER

418. MNXR39720_i, EC 3.2.1.20
   H2O + alpha-maltotriose <-> beta-maltose + alpha-D-glucose  (intracellular)
   Genes: MetaCyc_GHVY_2021_MONOMER

419. MNXR14470_i, EC 3.2.1.-, 3.2.1.20, 3.2.1.3
   H2O + nigerose <-> 2 alpha-D-glucose  (intracellular)
   Genes: MetaCyc_GHVY_194_MONOMER or MetaCyc_GHVY_800_MONOMER or MetaCyc_GHVY_801_MONOMER or MetaCyc_GHVY_1506_MONOMER or MetaCyc_GHVY_1544_MONOMER

420. MNXR22483_i, EC 2.4.1.25
   a long-linear glucan + alpha-D-glucose <-> a short glucan  (intracellular)
   Genes: MetaCyc_GHVY_1535_MONOMER

421. MNXR22480_i, EC 3.2.1.1
   H2O + a long-linear glucan <-> a short glucan  (intracellular)
   Genes: MetaCyc_GHVY_252_MONOMER or MetaCyc_GHVY_799_MONOMER

422. MNXR63885_i, EC 2.4.1.1
   phosphate + alpha-D-glucose <-> alpha-D-glucose 1-phosphate(2-) + alpha-D-glucose  (intracellular)
   Genes: MetaCyc_GHVY_827_MONOMER or MetaCyc_GHVY_1534_MONOMER

423. MNXR61972_i, EC 2.4.1.21
   ADP + alpha-D-glucose <-> ADP-D-glucose + alpha-D-glucose  (intracellular)
   Genes: MetaCyc_GHVY_947_MONOMER

424. MNXR61970_i, EC 2.4.1.18
   alpha-D-glucose <-> glycogen  (intracellular)
   Genes: MetaCyc_GHVY_944_MONOMER

425. MNXR37145_i, EC 2.4.1.1
   alpha-maltotetraose + alpha-D-glucose 1-phosphate(2-) <-> glycogen + phosphate  (intracellular)
   Genes: MetaCyc_GHVY_827_MONOMER or MetaCyc_GHVY_1534_MONOMER

426. MNXR61973_i, EC 2.4.1.1
   limit dextrin + alpha-D-glucose 1-phosphate(2-) <-> glycogen + phosphate  (intracellular)
   Genes: MetaCyc_GHVY_827_MONOMER or MetaCyc_GHVY_1534_MONOMER

427. MNXR22897_i, EC 2.4.1.18
   glycogen <-> a glucosylated glycogenin  (intracellular)

428. MNXR63373_i, EC 2.4.1.18
   alpha-D-glucose <-> starch  (intracellular)
   Genes: MetaCyc_GHVY_944_MONOMER

429. MNXR22478_i, EC 3.2.1.1
   starch + H2O <-> a large-branched glucan  (intracellular)
   Genes: MetaCyc_GHVY_252_MONOMER or MetaCyc_GHVY_799_MONOMER

430. MNXR22479_i, EC 3.2.1.41
   a large-branched glucan + H2O <-> a long-linear glucan  (intracellular)
   Genes: MetaCyc_GHVY_943_MONOMER or MetaCyc_GHVY_1310_MONOMER

431. MNXR37629_i, EC 2.4.1.1
   a long-linear glucan + phosphate <-> a long-linear glucan + alpha-D-glucose 1-phosphate(2-)  (intracellular)
   Genes: MetaCyc_GHVY_827_MONOMER or MetaCyc_GHVY_1534_MONOMER

432. MNXR39737_i, EC 2.4.1.1
   alpha-maltotriose + alpha-D-glucose 1-phosphate(2-) <-> alpha-maltotetraose + phosphate  (intracellular)
   Genes: MetaCyc_GHVY_827_MONOMER or MetaCyc_GHVY_1534_MONOMER

433. MNXR63884_i, EC 3.2.1.33
   H2O + limit dextrin <-> alpha-maltotetraose + a debranched limit dextrin  (intracellular)

434. MNXR37839_i, EC 2.4.1.1
   alpha-D-glucose 1-phosphate(2-) <-> a debranched limit dextrin + phosphate  (intracellular)
   Genes: MetaCyc_GHVY_827_MONOMER or MetaCyc_GHVY_1534_MONOMER

435. MNXR19762_i, EC 3.2.1.33
   beta-D-glucose + a debranched limit dextrin <-> a limit dextrin with short branches + H2O  (intracellular)

436. MNXR63669_i, EC 2.4.1.25
   limit dextrin <-> a limit dextrin with short branches  (intracellular)
   Genes: MetaCyc_GHVY_1535_MONOMER

437. MNXR37560_i, EC 2.4.1.1
   a linear malto-oligosaccharide + phosphate <-> a linear malto-oligosaccharide + alpha-D-glucose 1-phosphate(2-)  (intracellular)
   Genes: MetaCyc_GHVY_827_MONOMER or MetaCyc_GHVY_1534_MONOMER

438. MNXR37313_i
   beta-D-glucose 1-phosphate(2-) <-> alpha-D-glucose 1-phosphate(2-)  (intracellular)

439. D-Glucose-1-phosphate phosphohydrolase, EC 3.1.3.10
   H2O + alpha-D-glucose 1-phosphate(2-) <-> D-glucopyranose + phosphate  (intracellular)

440. MNXR62592_i, EC 2.4.1.25
   alpha-maltotriose + glucan <-> D-glucopyranose + glucan  (intracellular)
   Genes: MetaCyc_GHVY_1535_MONOMER

441. MNXR61869_i, EC 3.2.1.1
   H2O + alpha-D-glucose <-> alpha-maltopentaose + alpha-D-glucose  (intracellular)
   Genes: MetaCyc_GHVY_252_MONOMER or MetaCyc_GHVY_799_MONOMER

442. MNXR61734_i, EC 3.2.1.1, 3.2.1.98
   H2O + alpha-D-glucose <-> alpha-maltohexaose + alpha-D-glucose  (intracellular)
   Genes: MetaCyc_GHVY_252_MONOMER or MetaCyc_GHVY_799_MONOMER

443. MNXR59098_i, EC 3.2.1.135, 3.2.1.41, 3.2.1.54
   H2O + pullulans <-> alpha-maltotriose  (intracellular)
   Genes: MetaCyc_GHVY_943_MONOMER or MetaCyc_GHVY_1310_MONOMER

444. MNXR24228_i, EC 3.5.1.28
   GlcNAc-1,6-anhMurNAc-L-Ala-γ-D-Glu-DAP-D-Ala + H2O <-> N-acetyl-β-D-glucosamine(anhydrous)-N-acetylmuramate + L-alanyl-gamma-D-glutamyl-meso-diaminopimelate-D-alanine  (intracellular)
   Genes: MetaCyc_GHVY_147_MONOMER or MetaCyc_GHVY_2009_MONOMER

445. MNXR21330_i, EC 4.2.1.17
   H2O + 4-coumaroyl-CoA <-> 3-(4-hydroxyphenyl)-3-hydroxy-propionyl-CoA  (intracellular)
   Genes: MetaCyc_GHVY_422_MONOMER

446. MNXR20333_i, EC 4.2.1.17, 4.2.1.74
   H2O + a trans-2-enoyl-CoA <-> a (3S)-3-hydroxyacyl-CoA  (intracellular)
   Genes: MetaCyc_GHVY_422_MONOMER

447. MNXR24139_i, EC 3.2.2.23
   an AP(apurinic or apyrimidinic) site created by glycosylic bond cleavage <-> a damaged DNA (purine or pyrimidine)  (intracellular)
   Genes: MetaCyc_GHVY_1585_MONOMER

448. MNXR22956_i, EC 4.2.1.17
   a cis-2-enoyl-CoA + H2O <-> a (3R)-3-hydroxyacyl-CoA  (intracellular)
   Genes: MetaCyc_GHVY_422_MONOMER

449. MNXR36219_i, EC 2.7.1.145
   2'-deoxynucleoside 5'-phosphate (0) + ADP <-> ATP + deoxyribonucleoside  (intracellular)
   Genes: MetaCyc_GHVY_1922_MONOMER

450. MNXR52112_i, EC 1.3.5.4
   succinate(2-) + a menaquinone <-> a menaquinol + fumarate(2-)  (intracellular)

451. MNXR63934_i, EC 1.3.5.3
   protoporphyrinogen(2-) + 3 a menaquinone <-> 3 a menaquinol + Protoporphyrin  (intracellular)

452. MNXR22505_i, EC 4.3.2.1
   L-canavanine + fumarate(2-) <-> canavaninosuccinate  (intracellular)
   Genes: MetaCyc_GHVY_180_MONOMER

453. MNXR23438_i
   H2O + 7H-purine <-> 2 H(+) + 8-hydroxypurine  (intracellular)

454. MNXR23439_i
   H2O + 8-hydroxypurine <-> 6,8-dihydroxypurine  (intracellular)

455. MNXR23436_i
   H2O + hypoxanthine <-> 6,8-dihydroxypurine  (intracellular)

456. MNXR63612_i
   H2O + 6,8-dihydroxypurine <-> 4 H(+) + urate  (intracellular)

457. MNXR48354_i, EC 5.4.99.12
   a tRNA pseudouridine38-40 <-> a tRNA uridine38-40  (intracellular)
   Genes: MetaCyc_GHVY_1089_MONOMER or MetaCyc_GHVY_153_MONOMER

458. MNXR61487_i, EC 2.1.1.63
   a DNA containing 6-O-methylguanine + peptidyl-cysteine <-> DNA (without 6-O-methylguanine) + a protein-S-methyl-L-cysteine  (intracellular)
   Genes: MetaCyc_GHVY_1661_MONOMER

459. MNXR61653_i, EC 3.1.26.11
   H2O + a tRNA precursor <-> mature tRNA + a single-stranded oligoribonucleotide  (intracellular)
   Genes: MetaCyc_GHVY_1304_MONOMER

460. MNXR19655_i, EC 3.1.22.4
   DNA combined with exogenous DNA to form a recombinational junction <-> resolution of recombinational junction formation of two intact strands  (intracellular)
   Genes: MetaCyc_GHVY_83_MONOMER

461. MNXR20567_i, EC 2.7.1.59
   H(+) + N-acetyl-D-glucosamine 6-phosphate + ADP <-> N-acetyl-beta-D-glucosamine + ATP  (intracellular)
   Genes: MetaCyc_GHVY_561_MONOMER

462. MNXR9196_i, EC 5.4.99.19
   a 16S rRNA pseudouridine516 <-> a 16S rRNA uridine516  (intracellular)
   Genes: MetaCyc_GHVY_892_MONOMER or MetaCyc_GHVY_1571_MONOMER

463. MNXR36979_i, EC 5.1.3.9
   N-acyl-D-glucosamine 6-phosphate <-> an N-acyl-D-mannosamine 6-phosphate  (intracellular)
   Genes: MetaCyc_GHVY_67_MONOMER

464. MNXR62124_i
   (S)-4,5-dihydroxypentane-2,3-dione <-> (2R,4S)-2-methyl-2,4-dihydroxydihydrofuran-3-one  (intracellular)

465. MNXR62125_i
   H2O + (2R,4S)-2-methyl-2,4-dihydroxydihydrofuran-3-one <-> (2R,4S)-2-methyltetrahydrofuran-2,3,3,4-tetrol  (intracellular)

466. MNXR49662_i, EC 3.2.1.4
   cellodextrin <-> cellulose + H2O  (intracellular)
   Genes: MetaCyc_GHVY_194_MONOMER or MetaCyc_GHVY_800_MONOMER or MetaCyc_GHVY_801_MONOMER or MetaCyc_GHVY_1506_MONOMER or MetaCyc_GHVY_1544_MONOMER

467. MNXR62606_i, EC 3.1.1.29
   H2O + Asn-tRNA(Asn) <-> 2 H(+) + L-asparagine zwitterion + tRNA(Asn)  (intracellular)
   Genes: MetaCyc_GHVY_7_MONOMER

468. MNXR61873_i, EC 3.1.1.29
   H2O + N-substituted aminoacyl-tRNA <-> an N-substituted amino acid + polynucleotide  (intracellular)
   Genes: MetaCyc_GHVY_7_MONOMER

469. MNXR63873_i, EC 2.7.7.-
   single-stranded DNA <-> a short RNA Segment  (intracellular)
   Genes: MetaCyc_GHVY_1523_MONOMER

470. aryl-sulfate sulfohydrolase, EC 3.1.6.1
   H(+) + phenol + sulfate <-> aryl sulfate + H2O  (intracellular)
   Genes: MetaCyc_GHVY_1477_MONOMER

471. RXN-14026
   CMP + H2O <-> cytidine + phosphate  (intracellular)
   Genes: MetaCyc_GHVY_1427_MONOMER

472. MNXR61839_i, EC 3.2.1.86
   H2O + 6-phosphonato-beta-D-glucosyl-(1->4)-D-glucose(2-) <-> beta-D-glucose + beta-D-glucose 6-phosphate(2-)  (intracellular)
   Genes: MetaCyc_GHVY_882_MONOMER or MetaCyc_GHVY_1194_MONOMER

473. MNXR19759_i, EC 3.2.1.26
   beta-D-fructofuranose + beta-D-glucose 6-phosphate(2-) <-> sucrose 6(F)-phosphate(2-) + H2O  (intracellular)
   Genes: MetaCyc_GHVY_1787_MONOMER

474. MNXR63976_i, EC 3.2.1.86
   H2O + methyl β-D-glucoside 6-phosphate <-> methanol + beta-D-glucose 6-phosphate(2-)  (intracellular)
   Genes: MetaCyc_GHVY_882_MONOMER or MetaCyc_GHVY_1194_MONOMER

475. MNXR61981_i, EC 4.2.2.1
   hyaluronate <-> 4-deoxy-beta-D-gluc-4-enuronosyl-(1->3)-N-acetyl-D-galactosamine  (intracellular)
   Genes: MetaCyc_GHVY_1291_MONOMER

476. MNXR62631_i, EC 3.1.1.3
   H2O + a dietary all-trans-retinyl ester <-> oleate + all-trans-retinol  (intracellular)
   Genes: MetaCyc_GHVY_1279_MONOMER

477. MNXR62226_i, EC 4.1.2.25
   glycolaldehyde + 2-amino-6-(hydroxymethyl)-7,8-dihydropteridin-4-ol <-> 7,8-dihydromonapterin  (intracellular)
   Genes: MetaCyc_GHVY_1205_MONOMER

478. MNXR61838_i, EC 5.99.1.3
   ATP + double-stranded DNA <-> a negatively supercoiled DNA + ADP + phosphate  (intracellular)
   Genes: MetaCyc_GHVY_714_MONOMER or MetaCyc_GHVY_1051_MONOMER

479. MNXR20040_i, EC 5.99.1.2
   a negatively supercoiled DNA <-> a relaxed DNA  (intracellular)
   Genes: MetaCyc_GHVY_1247_MONOMER or MetaCyc_GHVY_1248_MONOMER or MetaCyc_GHVY_1096_MONOMER

480. MNXR63889_i
   H(+) + ADP + 3-(3-sn-phosphatidyl)-sn-glycerol 1-phosphate <-> ATP + sn-glycerol 3-phosphate(2-)  (intracellular)
   Genes: MetaCyc_GHVY_942_MONOMER

481. RXN-13805
   hexadecanedioyl-CoA: C37H60N7O19P3S + sn-glycerol 3-phosphate(2-) <-> CoA + 1-C16:0-DCA-2-LPA: C19H35O9P  (intracellular)
   Genes: MetaCyc_GHVY_56_MONOMER or MetaCyc_GHVY_1249_MONOMER

482. MNXR63856_i
   sn-glycerol 1-phosphate(2-) + a diacylglycerol prolipoprotein <-> a prolipoprotein + sn-glycerol 3-phosphate(2-)  (intracellular)
   Genes: MetaCyc_GHVY_828_MONOMER

483. MNXR20792_i
   (S)-4,5-dihydroxypentane-2,3-dione <-> (2S,4S)-2-methyl-2,4-dihydroxydihydrofuran-3-one  (intracellular)

484. MNXR20794_i
   H2O + (2S,4S)-2-methyl-2,4-dihydroxydihydrofuran-3-one <-> (2S,4S)-2-methyl-2,3,3,4-tetrahydroxytetrahydrofuran  (intracellular)

485. MNXR61974_i, EC 2.5.1.18
   H(+) + 2,4-dinitrophenyl-S-glutathione + Cl(-) <-> 1-chloro-2,4-dinitrobenzene + glutathione  (intracellular)
   Genes: MetaCyc_GHVY_891_MONOMER

486. MNXR63158_i, EC 2.5.1.18
   glutathione + 4-hydroxynon-2-enal <-> 4-hydroxy-2-nonenal-glutathione conjugate  (intracellular)
   Genes: MetaCyc_GHVY_891_MONOMER

487. MNXR20437_i, EC 2.5.1.18
   glutathione + RX <-> HX + a glutathione-toxin conjugate  (intracellular)
   Genes: MetaCyc_GHVY_891_MONOMER

488. ATP:protein phosphotransferase, EC 2.7.1.13, 2.7.11.1, 2.7.11.10, 2.7.11.11, 2.7.11.12, 2.7.11.13, 2.7.11.17, 2.7.11.21, 2.7.11.22, 2.7.11.24, 2.7.11.25, 2.7.11.30, 2.7.11.8, 2.7.11.9, 2.7.12.1, 2.7.12.2
   ATP + protein polypeptide chain <-> a phosphoprotein + ADP  (intracellular)
   Genes: MetaCyc_GHVY_394_MONOMER or MetaCyc_GHVY_827_MONOMER

489. MNXR49336_i, EC 5.2.1.8
   peptidylproline (ω = 180) <-> peptidylproline (ω = 0)  (intracellular)
   Genes: MetaCyc_GHVY_398_MONOMER or MetaCyc_GHVY_1626_MONOMER or MetaCyc_GHVY_899_MONOMER

490. MNXR56429_i, EC 3.1.3.3
   H(+) + serine zwitterion + phosphate <-> H(+) + O-phosphonatooxyserine(2-) + H2O  (intracellular)
   Genes: MetaCyc_GHVY_716_MONOMER

491. ATP:D-hexose 6-phosphotransferase, EC 2.7.1.1
   H(+) + D-hexose 6-phosphate + ADP <-> D-hexose + ATP  (intracellular)
   Genes: MetaCyc_GHVY_561_MONOMER

492. MNXR20028_i, EC 4.2.99.18
   a 3'-terminal unsaturated sugar + a 5'-phosphopolynucleotide <-> a DNA containing abasic site  (intracellular)
   Genes: MetaCyc_GHVY_558_MONOMER

493. MNXR2850_i, EC 5.3.1.12
   D-galacturonate <-> D-tagaturonate  (intracellular)
   Genes: MetaCyc_GHVY_792_MONOMER

494. MNXR2316_i, EC 6.3.3.2
   (6R)-5,10-methenyltetrahydrofolate + ADP + phosphate <-> (6S)-5-formyltetrahydrofolate(2-) + ATP  (intracellular)
   Genes: MetaCyc_GHVY_484_MONOMER

495. D-ribose pyranase, EC 5.-.-.-, 5.4.99.-, 5.5.1.n1
   beta-D-ribopyranose <-> beta-D-ribose  (intracellular)
   Genes: MetaCyc_GHVY_171_MONOMER

496. MNXR20037_i, EC 5.3.3.14
   a cis-Δ3-decenoyl-[acp] <-> a trans-Δ2-decenoyl-[acp]  (intracellular)

497. MNXR63871_i
   ADP + single-stranded DNA + phosphate <-> a supercoiled duplex DNA + ATP  (intracellular)
   Genes: MetaCyc_GHVY_411_MONOMER or MetaCyc_GHVY_614_MONOMER or MetaCyc_GHVY_1233_MONOMER or MetaCyc_GHVY_1778_MONOMER or MetaCyc_GHVY_1820_MONOMER or MetaCyc_GHVY_2237_MONOMER

498. MNXR24216_i, EC 3.2.2.20
   3-methyladenine + a DNA containing a purinic site <-> a DNA with alkylated adenine + H2O  (intracellular)
   Genes: MetaCyc_GHVY_2193_MONOMER

499. MNXR24194_i, EC 5.99.1.-
   a DNA segment <-> a DNA segment in reverse orientation  (intracellular)
   Genes: MetaCyc_GHVY_2191_MONOMER

500. MNXR9193_i, EC 5.4.99.28
   a tRNA pseudouridine32 <-> a tRNA uridine32  (intracellular)
   Genes: MetaCyc_GHVY_1184_MONOMER or MetaCyc_GHVY_1461_MONOMER or MetaCyc_GHVY_2165_MONOMER

501. MNXR9197_i, EC 5.4.99.20
   a 23S rRNA pseudouridine2457 <-> a 23S rRNA uridine2457  (intracellular)
   Genes: MetaCyc_GHVY_1184_MONOMER or MetaCyc_GHVY_1461_MONOMER or MetaCyc_GHVY_2165_MONOMER

502. MNXR9199_i, EC 5.4.99.22
   a pseudouridine2605 in 23S rRNA <-> a 23S rRNA uridine2605  (intracellular)
   Genes: MetaCyc_GHVY_1184_MONOMER or MetaCyc_GHVY_1461_MONOMER or MetaCyc_GHVY_1689_MONOMER or MetaCyc_GHVY_2165_MONOMER

503. MNXR21745_i, EC 5.4.99.24
   a 23S rRNA pseudouridine955/2504/2580 <-> a 23S rRNA uridine955/2504/2580  (intracellular)
   Genes: MetaCyc_GHVY_1184_MONOMER or MetaCyc_GHVY_1461_MONOMER or MetaCyc_GHVY_2165_MONOMER

504. MNXR9198_i, EC 5.4.99.21
   a 23S rRNA pseudouridine2604 <-> a uridine2604 in 23S rRNA  (intracellular)
   Genes: MetaCyc_GHVY_1184_MONOMER or MetaCyc_GHVY_1461_MONOMER or MetaCyc_GHVY_2165_MONOMER

505. MNXR21744_i, EC 5.4.99.23
   a 23S rRNA pseudouridine1911/1915/1917 <-> a 23S rRNA uridine1911/1915/1917  (intracellular)
   Genes: MetaCyc_GHVY_1184_MONOMER or MetaCyc_GHVY_1461_MONOMER or MetaCyc_GHVY_2165_MONOMER

506. BIOMASS_REACTION
   glycine + L-tyrosine zwitterion + L-aspartate(1-) + L-lysinium(1+) + L-threonine zwitterion + L-isoleucine zwitterion + L-leucine zwitterion + L-valine zwitterion + L-argininium(1+) + L-asparagine zwitterion + glutamate(1-) + L-glutamine zwitterion + L-proline + L-histidine zwitterion + L-alanine zwitterion + L-serine + L-cysteine zwitterion + L-methionine zwitterion + L-phenylalanine + L-tryptophan zwitterion + AMP + GMP(3-) + CMP + UMP(2-) + dAMP + dGMP(2-) + dCMP(2-) + dTMP + glycogen + ATP -> ADP + phosphate + biomass  (biomass)

507. MNXR19827_i, EC 3.4.11.-, 3.4.11.2, 3.4.21.-
   polypeptide <-> 2 polypeptide  (intracellular)
   Genes: MetaCyc_GHVY_2151_MONOMER or MetaCyc_GHVY_2275_MONOMER